Gut microbiome atlas model msp_0133: Ubiquinone and other terpenoid-quinone biosynthesis
Organism: Coprococcus sp. 2789STDY5608819 / [Clostridium] sp. CAG:264 (metagenomic species pangenome msp_0133)
7 reactions.
The model file names no subsystems; reactions are grouped by the subsystem or pathway that their identifiers have in BiGG, VMH, KEGG or MetaCyc, so a group may be only a fragment of its pathway.

reaction | equation | compartment | EC | gene rule | PMID
L-Tyrosine:2-oxoglutarate aminotransferase | 2-Oxoglutarate + L-Tyrosine ⇌ L-Glutamate + p-hydroxyphenylpyruvate | cytosol | 2.6.1.1, 2.6.1.1, 2.6.1.9, 2.6.1.5, 2.6.1.57, 2.6.1.9 | - | -
4-Coumarate:CoA ligase (AMP-forming) | ATP + CoA + H+ + 4-Coumarate → PPi + AMP + 4-Coumaroyl-CoA | cytosol | 6.2.1.12 | - | -
rxn03397 | S-Adenosyl-L-methionine + 2-Octaprenyl-6-methoxy-1,4-benzoquinone → S-Adenosyl-homocysteine + H+ + 2-Octaprenyl-3-methyl-6-methoxy-1,4-benzoquinone | cytosol | 2.1.1.- | - | -
rxn04673 | 1-4-Dihydroxy-2-naphthoate + Phytyl diphosphate → CO2 + PPi + H+ + Demethylphylloquinone | cytosol | 2.5.1.- | - | -
rxn04674 | S-Adenosyl-L-methionine + Demethylphylloquinone → S-Adenosyl-homocysteine + H+ + Vitamin K1 | cytosol | 2.1.1.- | - | -
s-adenosylmethione:2-demethylmenaquinol methyltransferase | S-Adenosyl-L-methionine + H+ + 2dmmq7 → S-Adenosyl-homocysteine + mql7 | cytosol | 2.1.1.- | - | -
2-succinyl-5-enolpyruvyl-6-hydroxy-3-cyclohexene-1-carboxylate | 2-Oxoglutarate + H+ + Isochorismate → CO2 + 2-Succinyl-5-enolpyruvyl-6-hydroxy-3-cyclohexene-1-carboxylate | cytosol | 2.2.1.9 | - | -